# Folate biosynthesis - Listeria monocytogenes Finland 1998
KEGG pathway lms00790
Organism: Listeria monocytogenes Finland 1998 (Prokaryotes > Bacteria > Bacilli > Listeria)
Projected from a reference pathway through KEGG orthologs, so not all of it need apply to this organism.
Class: Metabolism > Metabolism of cofactors and vitamins

Molybdenum cofactor biosynthesis, GTP => molybdenum cofactor (module M00880, complete in this genome)
1. GTP => (8S)-3',8-Cyclo-7,8-dihydroguanosine 5'-triphosphate. GTP + S-Adenosyl-L-methionine + Reduced acceptor <=> (8S)-3',8-Cyclo-7,8-dihydroguanosine 5'-triphosphate + 5'-Deoxyadenosine + L-Methionine + Acceptor (R09394, EC 4.1.99.22). Catalysed by GTP 3',8-cyclase: LMLG_2342.
2. (8S)-3',8-Cyclo-7,8-dihydroguanosine 5'-triphosphate => Precursor Z. (8S)-3',8-Cyclo-7,8-dihydroguanosine 5'-triphosphate + H2O <=> Precursor Z + Diphosphate (R11372, EC 4.6.1.17). Catalysed by cyclic pyranopterin monophosphate synthase: LMLG_2343.
3. Precursor Z => Molybdopterin. Precursor Z + 2 Thiocarboxy-[sulfur-carrier protein] <=> Molybdopterin + 2 Sulfur-carrier protein (R09395, EC 2.8.1.12). Catalysed by molybdopterin synthase catalytic subunit: LMLG_2345.
4. Molybdopterin => Adenylated molybdopterin. ATP + Molybdopterin <=> Diphosphate + Adenylated molybdopterin (R09726, EC 2.7.7.75). Catalysed by molybdopterin adenylyltransferase: LMLG_2341.
5. Adenylated molybdopterin => Molybdoenzyme molybdenum cofactor. Adenylated molybdopterin + Molybdate <=> Molybdoenzyme molybdenum cofactor + AMP + H2O (R09735, EC 2.10.1.1). Catalysed by molybdopterin molybdotransferase: LMLG_2347.

Tetrahydrofolate biosynthesis, GTP => THF (module M00126, partly present)
1. GTP => Formamidopyrimidine nucleoside triphosphate. GTP + H2O <=> Formamidopyrimidine nucleoside triphosphate (R00428, EC 3.5.4.16). Catalysed by GTP cyclohydrolase IA: LMLG_0500.
2. Formamidopyrimidine nucleoside triphosphate => 2,5-Diaminopyrimidine nucleoside triphosphate. Formamidopyrimidine nucleoside triphosphate + H2O <=> 2,5-Diaminopyrimidine nucleoside triphosphate + Formate (R05046, EC 3.5.4.16). Catalysed by GTP cyclohydrolase IA: LMLG_0500.
3. 2,5-Diaminopyrimidine nucleoside triphosphate <=> 2,5-Diamino-6-(5'-triphosphoryl-3',4'-trihydroxy-2'-oxopentyl)-amino-4-oxopyrimidine (R05048, EC 3.5.4.16). Catalysed by GTP cyclohydrolase IA: LMLG_0500.
4. 2,5-Diamino-6-(5'-triphosphoryl-3',4'-trihydroxy-2'-oxopentyl)-amino-4-oxopyrimidine => 7,8-Dihydroneopterin 3'-triphosphate. 7,8-Dihydroneopterin 3'-triphosphate + H2O <=> 2,5-Diamino-6-(5'-triphosphoryl-3',4'-trihydroxy-2'-oxopentyl)-amino-4-oxopyrimidine (R04639, EC 3.5.4.16). Catalysed by GTP cyclohydrolase IA: LMLG_0500.
5. 7,8-Dihydroneopterin 3'-triphosphate => Dihydroneopterin phosphate. Reaction R04638. No gene is listed for this step.
6. Dihydroneopterin phosphate => 7,8-Dihydroneopterin. Reaction R04621. No gene is listed for this step.
7. 7,8-Dihydroneopterin => 6-(Hydroxymethyl)-7,8-dihydropterin. 7,8-Dihydroneopterin <=> Glycolaldehyde + 6-(Hydroxymethyl)-7,8-dihydropterin (R03504, EC 4.1.2.25). Catalysed by 7,8-dihydroneopterin aldolase/epimerase/oxygenase: LMLG_2933.
8. 6-(Hydroxymethyl)-7,8-dihydropterin => 6-Hydroxymethyl-7,8-dihydropterin diphosphate. ATP + 6-(Hydroxymethyl)-7,8-dihydropterin <=> AMP + 6-Hydroxymethyl-7,8-dihydropterin diphosphate (R03503, EC 2.7.6.3). Catalysed by 2-amino-4-hydroxy-6-hydroxymethyldihydropteridine diphosphokinase: LMLG_2916.
9. From the product of step 7: 6-(Hydroxymethyl)-7,8-dihydropterin => Dihydropteroate. 6-(Hydroxymethyl)-7,8-dihydropterin + 4-Aminobenzoate <=> Dihydropteroate + H2O (R03066, EC 2.5.1.15). Catalysed by dihydropteroate synthase: LMLG_2913.
10. From the product of step 8: 6-Hydroxymethyl-7,8-dihydropterin diphosphate => Dihydropteroate. 6-Hydroxymethyl-7,8-dihydropterin diphosphate + 4-Aminobenzoate <=> Diphosphate + Dihydropteroate (R03067, EC 2.5.1.15). Catalysed by dihydropteroate synthase: LMLG_2913.
11. Dihydropteroate => Dihydrofolate. ATP + Dihydropteroate + L-Glutamate <=> ADP + Orthophosphate + Dihydrofolate (R02237, EC 6.3.2.12, 6.3.2.17). Catalysed by dihydrofolate synthase / folylpolyglutamate synthase: LMLG_1779.
12. Dihydrofolate <=> Tetrahydrofolate. Tetrahydrofolate + NAD+ <=> Dihydrofolate + NADH + H+ (R00936, EC 1.5.1.3). Catalysed by dihydrofolate reductase: LMLG_2244. Alternatively: Tetrahydrofolate + NADP+ <=> Dihydrofolate + NADPH + H+ (R00939, EC 1.5.1.3). Catalysed by dihydrofolate reductase: LMLG_2244.

Further reactions
- 7,8-Dihydroneopterin => 7,8-Dihydroxanthopterin. 7,8-Dihydroneopterin + Oxygen <=> 7,8-Dihydroxanthopterin + Formate + Glycolaldehyde (R11037, EC 1.13.11.81). Catalysed by 7,8-dihydroneopterin aldolase/epimerase/oxygenase: LMLG_2933.
- 7,8-Dihydroneopterin <=> 7,8-Dihydromonapterin (R11073, EC 5.1.99.8). Catalysed by 7,8-dihydroneopterin aldolase/epimerase/oxygenase: LMLG_2933.
- Dihydrofolate <=> Folate. Dihydrofolate + NAD+ <=> Folate + NADH + H+ (R02235, EC 1.5.1.3). Catalysed by dihydrofolate reductase: LMLG_2244.
- Folate => Tetrahydrofolate. Tetrahydrofolate + 2 NAD+ <=> Folate + 2 NADH + 2 H+ (R00937, EC 1.5.1.3). Catalysed by dihydrofolate reductase: LMLG_2244.
- Tetrahydrofolate <=> THF-L-glutamate. ATP + Tetrahydrofolate + L-Glutamate <=> ADP + Orthophosphate + THF-L-glutamate (R00942, EC 6.3.2.17). Catalysed by dihydrofolate synthase / folylpolyglutamate synthase: LMLG_1779.
- Folate => Tetrahydrofolate. Tetrahydrofolate + 2 NADP+ <=> Folate + 2 NADPH + 2 H+ (R00940, EC 1.5.1.3). Catalysed by dihydrofolate reductase: LMLG_2244.
- Dihydrofolate <=> Folate. Dihydrofolate + NADP+ <=> Folate + NADPH + H+ (R02236, EC 1.5.1.3). Catalysed by dihydrofolate reductase: LMLG_2244.
- 7,8-Dihydrobiopterin => Tetrahydrobiopterin. Tetrahydrobiopterin + NADP+ <=> 7,8-Dihydrobiopterin + NADPH + H+ (R11765, EC 1.5.1.3). Catalysed by dihydrofolate reductase: LMLG_2244.
- Molybdoenzyme molybdenum cofactor => Guanylyl molybdenum cofactor. Molybdoenzyme molybdenum cofactor + GTP <=> Guanylyl molybdenum cofactor + Diphosphate (R11581, EC 2.7.7.77). Catalysed by molybdenum cofactor guanylyltransferase: LMLG_2351.
- Chorismate => 4-Amino-4-deoxychorismate. Chorismate + L-Glutamine <=> 4-Amino-4-deoxychorismate + L-Glutamate (R01716, EC 2.6.1.85). Catalysed by para-aminobenzoate synthetase / 4-amino-4-deoxychorismate lyase: LMLG_0275.
- 4-Amino-4-deoxychorismate => 4-Aminobenzoate. 4-Amino-4-deoxychorismate <=> 4-Aminobenzoate + Pyruvate (R05553, EC 4.1.3.38). Catalysed by para-aminobenzoate synthetase / 4-amino-4-deoxychorismate lyase: LMLG_0275.
- THF-polyglutamate <=> THF-polyglutamate. ATP + THF-polyglutamate(n) + L-Glutamate <=> ADP + Orthophosphate + THF-polyglutamate(n+1) (R04241, EC 6.3.2.17). Catalysed by dihydrofolate synthase / folylpolyglutamate synthase: LMLG_1779.

Compounds on the reference map, across all species
GTP; Tetrahydrofolate; 5-Phospho-alpha-D-ribose 1-diphosphate; 4-Hydroxybenzoate; Chorismate; Glycolaldehyde; Dihydrobiopterin; Tetrahydrobiopterin; Dihydrofolate; Folate; 4-Aminobenzoate; Sepiapterin; Dihydropteroate; 5,6,7,8-Tetrahydromethanopterin; 6-(Hydroxymethyl)-7,8-dihydropterin; 2,5-Diamino-6-(5-phospho-D-ribosylamino)pyrimidin-4(3H)-one; Pyrimidodiazepine; 7,8-Dihydrobiopterin; THF-polyglutamate; 6-Pyruvoyltetrahydropterin; 6-Lactoyl-5,6,7,8-tetrahydropterin; 6-Hydroxymethyl-7,8-dihydropterin diphosphate; 7,8-Dihydroneopterin; 7,8-Dihydroneopterin 3'-triphosphate; Formamidopyrimidine nucleoside triphosphate; 2,5-Diaminopyrimidine nucleoside triphosphate; Molybdopterin; Dihydroneopterin phosphate; Neopterin; 7,8-Dihydromethanopterin; 2,5-Diamino-6-(5'-triphosphoryl-3',4'-trihydroxy-2'-oxopentyl)-amino-4-oxopyrimidine; Biopterin; THF-L-glutamate; 4-Amino-4-deoxychorismate; 4a-Hydroxytetrahydrobiopterin; 7-Cyano-7-carbaguanine; 7-Aminomethyl-7-carbaguanine; Molybdoenzyme molybdenum cofactor; Precursor Z; Tetrahydrosarcinapterin; Adenylated molybdopterin; Guanylyl molybdenum cofactor; 6-Carboxy-5,6,7,8-tetrahydropterin; 7-Carboxy-7-carbaguanine; L-threo-Tetrahydrobiopterin; 4-(beta-D-Ribofuranosyl)aniline 5'-phosphate; N-[(7,8-Dihydropterin-6-yl)methyl]-4-(beta-D-ribofuranosyl)aniline 5'-phosphate; 7,8-Dihydroneopterin 2'-phosphate; 7,8-Dihydroneopterin 2',3'-cyclic phosphate; 5,6,7,8-Tetrahydromonapterin; 7,8-Dihydromonapterin; 7,8-Dihydroxanthopterin; 7,8-Dihydromonapterin 3'-triphosphate; 4-(beta-D-Ribofuranosyl)phenol 5'-phosphate; (8S)-3',8-Cyclo-7,8-dihydroguanosine 5'-triphosphate; Cytidylyl molybdenum cofactor; Thio-molybdenum cofactor; 6-(1'-Hydroxy-2'-oxopropyl)-tetrahydropterin

Modules complete in this genome
- Molybdenum cofactor biosynthesis, GTP => molybdenum cofactor (M00880)

Related pathways
- Purine metabolism; Benzoate degradation; Phenylalanine, tyrosine and tryptophan biosynthesis; One carbon pool by folate; Methane metabolism
